Steroid biosynthesis in [Ruminococcaceae] bacterium CIM:MAG 1403 (metagenomic species pangenome msp_0521)
Subsystem of Gut microbiome atlas model msp_0521, a genome-scale metabolic model of [Ruminococcaceae] bacterium CIM:MAG 1403 (metagenomic species pangenome msp_0521). It holds 3 reactions.
The model file names no subsystems; reactions are grouped by the subsystem or pathway that their identifiers have in BiGG, VMH, KEGG or MetaCyc, so a group may be only a fragment of its pathway.

1. Squalene,hydrogen-donor:oxygen oxidoreductase (2,3-epoxidizing), EC 1.14.99.7
   NADPH + O2 + H+ + Supraene => H2O + NADP + Squalene 2,3-oxide  (cytosol)

2. S-Adenosyl-L-methionine:zymosterol C-methyltransferase, EC 2.1.1.41
   S-Adenosyl-L-methionine + Zymosterol => S-Adenosyl-homocysteine + H+ + Fecosterol  (cytosol)

3. rxn07312, EC 2.1.1.41
   S-Adenosyl-L-methionine + Cycloartenol => S-Adenosyl-homocysteine + H+ + 24-Methylenecycloartanol  (cytosol)